Folate metabolism in Escherichia coli BCE019 MS 13
Subsystem of AGORA2 Escherichia coli BCE019 MS 13, a genome-scale metabolic model of Escherichia coli BCE019 MS 13, version 2.01. It holds 29 reactions and 34 genes.

reaction | equation | compartment | EC | gene rule | PMID
ADCS: 4-amino-4-deoxychorismate synthase | chorismate + L-glutamine → 4-amino-4-deoxychorismate + L-glutamate | cytosol | 2.6.1.85 | 1116115.3.1928_22.peg or 1116115.3.3679_21.peg | -
ADCL: 4-aminobenzoate synthase | 4-amino-4-deoxychorismate → 4-Aminobenzoate + H+ + Pyruvate | cytosol | 4.1.3.38 | 1116115.3.1146.peg | -
DHPS: dihydropteroate synthase | 2-Amino-4-hydroxy-6-hydroxymethyl-7,8-dihydropteridine + 4-Aminobenzoate → Dihydropteroate + H2O | cytosol | 2.5.1.15 | (ECBCE019MS13_RS07715 or WP_000764731.1) or WP_000445231.1 | -
DHFS: dihydrofolate synthase | ATP + Dihydropteroate + L-glutamate → ADP + 7,8-Dihydrofolate + H+ + phosphate | cytosol | 6.3.2.12 | 1116115.3.2488_11_19.peg | -
DHFOR2: dihydrofolate reductase | 7,8-Dihydrofolate + NADP+ ⇌ Folate + NADPH | cytosol | 1.5.1.3 | ECBCE019MS13_RS16025 or (WP_000624375.1 or ECBCE019MS13_RS23285) | -
DHFR: Dihydrofolate Reductase | 7,8-Dihydrofolate + H+ + NADPH ⇌ NADP+ + 5,6,7,8-Tetrahydrofolate | cytosol | 1.5.1.3 | 1116115.3.55_12.peg | -
5MTHFGLUNFT: 5-Formyltetrahydrofolate:L-glutamate N-formiminotransferase | 5-formyltetrahydrofolate(2-) + L-glutamate ⇌ H+ + N-Formyl-L-glutamate + 5,6,7,8-Tetrahydrofolate | cytosol | - | ECBCE019MS13_RS07220 or WP_001300269.1 or ECBCE019MS13_RS28870 or WP_000004473.1 | -
FPGS_tm: TetrahydrofolateL-glutamate gamma-ligase (ADP-forming) | ATP + L-glutamate + 5,6,7,8-Tetrahydrofolate → ADP + H+ + phosphate + Tetrahydrofolyl-[Glu](2) | cytosol | 6.3.2.17 | 1116115.3.2488_11_19.peg | -
GLUFORT: Glutamate formiminotransferase (EC 2.1.2.5) @ Glutamate formyltransferase | 5-Formiminotetrahydrofolate + L-glutamate ⇌ N-Formimidoyl-L-glutamate + H+ + 5,6,7,8-Tetrahydrofolate | cytosol | 2.1.2.5 | ECBCE019MS13_RS28870 or WP_000004473.1 or ECBCE019MS13_RS07220 or WP_001300269.1 | -
GLYCL: Glycine Cleavage System | Glycine + NAD+ + 5,6,7,8-Tetrahydrofolate → CO2 + 5,10-Methylenetetrahydrofolate + NADH + Ammonium | cytosol | 2.1.2.10 | ECBCE019MS13_RS11435 or WP_001028614.1 | -
METFR: methylenetetrahydrofolate reductase NADPH2 | 5-Methyltetrahydrofolate + NADP+ ⇌ 2 H+ + 5,10-Methylenetetrahydrofolate + NADPH | cytosol | 1.5.1.20 | WP_000007523.1 or ECBCE019MS13_RS03625 | -
MTHFD: Methylenetetrahydrofolate Dehydrogenase (NADP) | 5,10-Methylenetetrahydrofolate + NADP+ ⇌ 5,10-Methenyltetrahydrofolate + NADPH | cytosol | 1.5.1.5 | ECBCE019MS13_RS21045 and ECBCE019MS13_RS21045 | -
FOMETR: aminomethyltransferase | 5-formyltetrahydrofolate(2-) + H+ ⇌ H2O + 5,10-Methenyltetrahydrofolate | cytosol | - | ECBCE019MS13_RS11435 or WP_001028614.1 | -
MTHFC: Methenyltetrahydrofolate Cyclohydrolase | H2O + 5,10-Methenyltetrahydrofolate ⇌ 10-Formyltetrahydrofolate + H+ | cytosol | 3.5.4.9 | ECBCE019MS13_RS21045 and ECBCE019MS13_RS21045 | -
FPGS7: Folylpolyglutamate Synthetase (10Fthf) | 10-Formyltetrahydrofolate + ATP + 4 L-glutamate → 10-formyltetrahydrofolate-[Glu](5) + ADP + 3 H2O + H+ + phosphate | cytosol | 6.3.2.17 | ECBCE019MS13_RS12230 and ECBCE019MS13_RS12230 | -
FTHFD: formyltetrahydrofolate deformylase | 10-Formyltetrahydrofolate + H2O → Formate + H+ + 5,6,7,8-Tetrahydrofolate | cytosol | 3.5.1.10 | WP_000555849.1 or ECBCE019MS13_RS17470 | -
THFHL: rxn03005 | N2-Formyl-N1-(5-phospho-D-ribosyl)glycinamide + 2 H+ + 5,6,7,8-Tetrahydrofolate ⇌ N1-(5-Phospho-D-ribosyl)glycinamide + H2O + 5,10-Methenyltetrahydrofolate | cytosol | - | ECBCE019MS13_RS11435 or WP_001028614.1 | -
FOLD3: dihydropteroate synthase | 2-Amino-4-hydroxy-6-hydroxymethyl-7,8-dihydropteridine diphosphate + 4-Aminobenzoate → Dihydropteroate + Diphosphate | cytosol | 2.5.1.15 | 1116115.3.3489.peg | -
AKP1: alkaline phosphatase (Dihydroneopterin) | 7,8-dihydroneopterin 3-triphosphate(4-) + 3 H2O → Dihydroneopterin + 2 H+ + 3 phosphate | cytosol | 3.1.3.1 | WP_001697854.1 or ECBCE019MS13_RS21745 | -
DHNPA: dihydroneopterin aldolase | Dihydroneopterin → 2-Amino-4-hydroxy-6-hydroxymethyl-7,8-dihydropteridine + glycolaldehyde | cytosol | 4.1.2.25 | 1116115.3.3357_7.peg | -
HPPK: 2-amino-4-hydroxy-6-hydroxymethyldihydropteridine diphosphokinase | 2-Amino-4-hydroxy-6-hydroxymethyl-7,8-dihydropteridine + ATP → 2-Amino-4-hydroxy-6-hydroxymethyl-7,8-dihydropteridine diphosphate + AMP + H+ | cytosol | 2.7.6.3 | 1116115.3.153.peg | -
DAPMDH: Meso-diaminopimelate D-dehydrogenase | meso-2,6-Diaminoheptanedioate + H2O + NADP+ ⇌ H+ + L-2-Amino-6-oxopimelate + NADPH + Ammonium | cytosol | 1.4.1.16 | 1116115.3.3034.peg | -
DNTPPA: Dihydroneopterin triphosphate pyrophosphatase | 7,8-dihydroneopterin 3-triphosphate(4-) + H2O → Dihydroneopterin monophosphate + H+ + Diphosphate | cytosol | 3.6.1.- | - | -
DNMPPA: Dihydroneopterin monophosphate dephosphorylase | Dihydroneopterin monophosphate + H2O → Dihydroneopterin + phosphate | cytosol | 3.6.1.- | - | -
FTHFCL: 5-Formethyltetrahydrofolate Cyclo-Ligase | 5-formyltetrahydrofolate(2-) + ATP → ADP + 5,10-Methenyltetrahydrofolate + phosphate | cytosol | 6.3.3.2 | ECBCE019MS13_RS09420 or WP_001416800.1 | -
r0120: GTP 7, 8-8, 9-Dihydrolase | GTP + H2O → Formamidopyrimidine nucleoside triphosphate | cytosol | 3.5.4.16 | ECBCE019MS13_RS13040 or (WP_001065718.1 or ECBCE019MS13_RS04915) | -
r0775: Formamidopyrimidine Nucleoside Triphosphate 7, 8-8, 9-Dihydrolase | Formamidopyrimidine nucleoside triphosphate + H2O → 2,5-Diaminopyrimidine nucleoside triphosphate + Formate + H+ | cytosol | 3.5.4.16 | ECBCE019MS13_RS13040 or (WP_001065718.1 or ECBCE019MS13_RS04915) | -
r0777: GTP 7, 8-8, 9-Dihydrolase | 2,5-Diaminopyrimidine nucleoside triphosphate → 2,5-Diamino-6-(5-triphosphoryl-3,4-trihydroxy-2-oxopentyl)- amino-4-oxopyrimidine | cytosol | 3.5.4.16 | ECBCE019MS13_RS13040 or (WP_001065718.1 or ECBCE019MS13_RS04915) | -
r0708: 2-Amino-4-Hydroxy-6- (Erythro-1, 2, 3-Trihydroxypropyl) Dihydropteridine Triphosphate 7, 8-8, 9-Dihydrolase | 7,8-dihydroneopterin 3-triphosphate(4-) + H2O → 2,5-Diamino-6-(5-triphosphoryl-3,4-trihydroxy-2-oxopentyl)- amino-4-oxopyrimidine | cytosol | 3.5.4.16 | ECBCE019MS13_RS13040 or (ECBCE019MS13_RS04915 or WP_001065718.1) | -